Pantothenate and CoA biosynthesis in Lactiplantibacillus plantarum
Subsystem of Lactobacillus plantarum strain Nizo3892 (Tjmoutinho/Lactobacillus), a genome-scale metabolic model of Lactiplantibacillus plantarum. It holds 11 reactions and 8 genes.
The model file names no subsystems; reactions are grouped by the subsystem or pathway that their identifiers have in BiGG, VMH, KEGG or MetaCyc, so a group may be only a fragment of its pathway.

reaction | equation | compartment | EC | gene rule | PMID
rxn12510_c: ATP:pantothenate 4'-phosphotransferase | ATP + PAN ⇌ ADP + H+ + 4-phosphopantothenate | cytosol | 2.7.1.33 | 1590_._225_._peg_._2978 or 1590_._225_._peg_._2978 | -
rxn09177_c: (R)-4'-Phosphopantothenate:L-cysteine ligase | CTP + L-Cysteine + 4-phosphopantothenate → PPi + CMP + 2 H+ + (R)-4'-Phosphopantothenoyl-L-cysteine | cytosol | 6.3.2.5 | 1590_._225_._peg_._298 | -
rxn03047_c: ATP:pantothenate 4'-phosphotransferase | ATP + N-Pantothenoylcysteine ⇌ ADP + H+ + (R)-4'-Phosphopantothenoyl-L-cysteine | cytosol | 2.7.1.33 | 1590_._225_._peg_._2978 | -
rxn02341_c: N-[(R)-4'-Phosphopantothenoyl]-L-cysteine carboxy-lyase | H+ + (R)-4'-Phosphopantothenoyl-L-cysteine → CO2 + Phosphopantetheine | cytosol | 4.1.1.36 | 1590_._225_._peg_._298 and 1590_._225_._peg_._298 | -
rxn02175_c: ATP:pantetheine-4'-phosphate adenylyltransferase | ATP + Phosphopantetheine ⇌ PPi + Dephospho-CoA | cytosol | 2.7.7.3 | 1590_._225_._peg_._736 | -
rxn00100_c: ATP:dephospho-CoA 3'-phosphotransferase | ATP + Dephospho-CoA → ADP + CoA + H+ | cytosol | 2.7.1.24 | 1590_._225_._peg_._205 | -
rxn02128_c: ATP:pantothenate 4'-phosphotransferase | ATP + Pantetheine ⇌ ADP + H+ + Phosphopantetheine | cytosol | 2.7.1.33, 2.7.1.34 | 1590_._225_._peg_._2978 | -
rxn12512_c: (R)-4'-Phosphopantothenate:L-cysteine ligase | ATP + L-Cysteine + 4-phosphopantothenate → PPi + AMP + 2 H+ + (R)-4'-Phosphopantothenoyl-L-cysteine | cytosol | 6.3.2.5, 6.3.2.51 | 1590_._225_._peg_._298 | -
rxn01790_c: (R)-Pantoate:NADP+ 2-oxidoreductase | NADP + Pantoate ⇌ NADPH + H+ + 2-Dehydropantoate | cytosol | 1.1.1.169 | (1590_._225_._peg_._1420 or 1590_._225_._peg_._1608 or 1590_._225_._peg_._1819) or (1590_._225_._peg_._1420 or 1590_._225_._peg_._1608 or 1590_._225_._peg_._1819) | -
rxn00912_c: 5,10-Methylenetetrahydrofolate:3-methyl-2-oxobutanoate hydroxymethyltransferase | H2O + 3-Methyl-2-oxobutanoate + 5-10-Methylenetetrahydrofolate ⇌ Tetrahydrofolate + 2-Dehydropantoate | cytosol | 2.1.2.11 | 1590_._225_._peg_._1670 | -
rxn06023_c: CoA:apo-[acyl-carrier-protein] pantetheinephosphotransferase | CoA + apo-ACP → Adenosine 3-5-bisphosphate + ACP | cytosol | 2.7.8.-, 2.7.8.7 | - | -